One subsystem of K_pneumonieae_rBioNet (opencobra/cobratoolbox), a genome-scale metabolic model of Klebsiella pneumoniae subsp. pneumoniae MGH 78578: 5 reactions and 8 genes.

1. methylglyoxal synthase, EC 4.2.3.3
   Dihydroxyacetone phosphate → phosphate + Methylglyoxal  (cytosol)
   Genes: KPN_00992

2. aldose reductase (methylglyoxal), EC 1.1.1, 1.1.1.-
   H+ + NADPH + Methylglyoxal → NADP+ + Acetol  (cytosol)
   Genes: KPN_01195 or KPN_02741 or KPN_00221 or KPN_03432

3. D-Lactaldehyde:NAD+ 1-oxidoreductase, EC 1.1.1.78, 1.1.1.79
   H+ + NADH + Methylglyoxal → NAD+ + D-Lactaldehyde  (cytosol)
   Genes: KPN_04241

4. lactoylglutathione lyase, EC 4.4.1.5
   Methylglyoxal + Reduced glutathione → (R)-S-Lactoylglutathione  (cytosol)
   Genes: KPN_01990

5. hydroxyacylglutathione hydrolase, EC 3.1.2.6
   H2O + (R)-S-Lactoylglutathione → H+ + D-Lactate + Reduced glutathione  (cytosol)
   Genes: KPN_00227

Genes: KPN_01195, KPN_02741, KPN_00221, KPN_03432, KPN_00227, KPN_04241, KPN_01990, KPN_00992

Subsystem: Methylglyoxal Metabolism